A KEGG organism pathway
Organism: Sphingobacterium sp. 21 (Prokaryotes > Bacteria > Bacteroidota > Sphingobacterium) (part 5 of 7)
Derived from the reference map by orthology, which does not show that the pathway is active here.

## Further reactions
  3-Methylcrotonyl-CoA <=> 3-Methylglutaconyl-CoA. ATP + 3-Methylcrotonyl-CoA + HCO3- <=> ADP + Orthophosphate + 3-Methylglutaconyl-CoA (R04138, EC 6.4.1.4). Catalysed by 3-methylcrotonyl-CoA carboxylase beta subunit: Sph21_3285.
  (S)-3-Hydroxy-3-methylglutaryl-CoA <=> Acetoacetate. (S)-3-Hydroxy-3-methylglutaryl-CoA <=> Acetyl-CoA + Acetoacetate (R01360, EC 4.1.3.4). Catalysed by hydroxymethylglutaryl-CoA lyase: Sph21_2967.
  L-Galactose <=> L-Galactono-1,4-lactone. L-Galactose + NAD+ <=> L-Galactono-1,4-lactone + NADH + H+ (R07675, EC 1.1.1.122). Catalysed by D-threo-aldose 1-dehydrogenase: Sph21_2776, Sph21_4773.
  Anthraniloyl-CoA <=> 2-Methylquinolin-4-ol. Anthraniloyl-CoA + 2 Malonyl-CoA <=> 2-Methylquinolin-4-ol + 3 CO2 + 3 CoA (R12049, EC 2.3.1.-). Catalysed by acyl carrier protein: Sph21_1356, Sph21_3686.
  Indoleglycerol phosphate <=> Indole. Indoleglycerol phosphate <=> Indole + D-Glyceraldehyde 3-phosphate (R02340, EC 4.2.1.20). Catalysed by tryptophan synthase alpha chain: Sph21_3103; tryptophan synthase beta chain: Sph21_3102.
  Acetate <=> Acetyl-CoA. ATP + Acetate + CoA <=> AMP + Diphosphate + Acetyl-CoA (R00235, EC 6.2.1.1). Catalysed by acetyl-CoA synthetase: Sph21_5179.
  L-Gulonate <=> L-Gulono-1,4-lactone. L-Gulono-1,4-lactone + H2O <=> L-Gulonate (R02933, EC 3.1.1.17). Catalysed by gluconolactonase: Sph21_1253, Sph21_4037.
  5,10-Methylenetetrahydrofolate <=> 5-Methyltetrahydrofolate. 5-Methyltetrahydrofolate + NAD+ <=> 5,10-Methylenetetrahydrofolate + NADH + H+ (R07168, EC 1.5.1.54). Catalysed by methylenetetrahydrofolate reductase (NADH): Sph21_0381.
  2-Oxo-3-hydroxy-4-phosphobutanoate <=> O-Phospho-4-hydroxy-L-threonine. O-Phospho-4-hydroxy-L-threonine + 2-Oxoglutarate <=> 2-Oxo-3-hydroxy-4-phosphobutanoate + L-Glutamate (R05085, EC 2.6.1.52). Catalysed by phosphoserine aminotransferase: Sph21_3090.
  3-Amino-2-oxopropyl phosphate <=> Pyridoxine phosphate. 3-Amino-2-oxopropyl phosphate + 1-Deoxy-D-xylulose 5-phosphate <=> Pyridoxine phosphate + Orthophosphate + 2 H2O (R05838, EC 2.6.99.2). Catalysed by pyridoxine 5-phosphate synthase: Sph21_1240.
  Pyridoxine phosphate <=> Pyridoxal phosphate. Pyridoxine phosphate + Oxygen <=> Hydrogen peroxide + Pyridoxal phosphate (R00278, EC 1.4.3.5). Catalysed by pyridoxamine 5'-phosphate oxidase: Sph21_3342.
  D-Glyceraldehyde 3-phosphate <=> 3-Phospho-D-glycerate. D-Glyceraldehyde 3-phosphate + NADP+ + H2O <=> 3-Phospho-D-glycerate + NADPH + H+ (R01058, EC 1.2.1.9). Catalysed by glyceraldehyde-3-phosphate dehydrogenase (NADP+): Sph21_3674.
  IMP <=> Inosine. IMP + H2O <=> Inosine + Orthophosphate (R01126, EC 3.1.3.5). Catalysed by 5'/3'-nucleotidase: Sph21_3321, Sph21_5177.
  AMP <=> Adenosine. AMP + H2O <=> Adenosine + Orthophosphate (R00183, EC 3.1.3.5). Catalysed by 5'/3'-nucleotidase: Sph21_3321, Sph21_5177.
  Inosine <=> Hypoxanthine. Inosine + Orthophosphate <=> Hypoxanthine + alpha-D-Ribose 1-phosphate (R01863, EC 2.4.2.1). Catalysed by purine-nucleoside phosphorylase: Sph21_0349.
  Thiamin monophosphate <=> Thiamine. Thiamin monophosphate + H2O <=> Thiamine + Orthophosphate (R02135, EC 3.1.3.1, 3.1.3.100). Catalysed by alkaline phosphatase: Sph21_0968, Sph21_2898; ribosome biogenesis GTPase / thiamine phosphate phosphatase: Sph21_1435, Sph21_3205.
  Nicotinate <=> 6-Hydroxynicotinate. Nicotinate + H2O + 2 Ferricytochrome <=> 6-Hydroxynicotinate + 2 Ferrocytochrome + 2 H+ (R09473, EC 1.17.2.1). Catalysed by nicotinate dehydrogenase subunit A: Sph21_1188; nicotinate dehydrogenase subunit B: Sph21_1189.
  L-Threonine <=> 2-Oxobutanoate. L-Threonine <=> 2-Oxobutanoate + Ammonia (R00996, EC 4.3.1.19). Catalysed by threonine dehydratase: Sph21_2278.
  (Gal)1 (GlcNAc)2 (S)1 <=> (Gal)1 (GlcNAc)1 (S)1. G13074 + H2O <=> G01391 + N-Acetyl-D-glucosamine (R07809, EC 3.2.1.52). Catalysed by hexosaminidase: Sph21_0646, Sph21_0655, Sph21_0656, Sph21_1083, Sph21_3771.
  (Gal)1 (GlcNAc)2 (S)2 <=> (Gal)1 (GlcNAc)1 (S)1. G13073 + H2O <=> G01391 + N-Acetyl-D-glucosamine 6-sulfate (R07810, EC 3.2.1.52). Catalysed by hexosaminidase: Sph21_0646, Sph21_0655, Sph21_0656, Sph21_1083, Sph21_3771.
  S-Adenosyl-L-homocysteine <=> S-Ribosyl-L-homocysteine. S-Adenosyl-L-homocysteine + H2O <=> S-Ribosyl-L-homocysteine + Adenine (R00194, EC 3.2.2.9). Catalysed by adenosylhomocysteine nucleosidase: Sph21_0870.
  L-Cystathionine <=> L-Cysteine. L-Cystathionine + H2O <=> L-Cysteine + Ammonia + 2-Oxobutanoate (R01001, EC 4.4.1.1). Catalysed by cystathionine gamma-lyase: Sph21_4650.
  7,8-Dihydroneopterin 3'-triphosphate <=> 6-Pyruvoyltetrahydropterin. 7,8-Dihydroneopterin 3'-triphosphate <=> 6-Pyruvoyltetrahydropterin + Triphosphate (R04286, EC 4.2.3.12). Catalysed by 6-pyruvoyltetrahydropterin/6-carboxytetrahydropterin synthase: Sph21_1319.
  Ammonia <=> L-Glutamine. ATP + L-Glutamate + Ammonia <=> ADP + Orthophosphate + L-Glutamine (R00253, EC 6.3.1.2). Catalysed by glutamine synthetase: Sph21_0666, Sph21_3985.
  N-Acetylornithine <=> L-Ornithine. N-Acetylornithine + H2O <=> Acetate + L-Ornithine (R00669, EC 3.5.1.16). Catalysed by acetylornithine deacetylase: Sph21_1041.
  L-Arginine <=> L-Ornithine + Urea. L-Arginine + H2O <=> L-Ornithine + Urea (R00551, EC 3.5.3.1). Catalysed by arginase: Sph21_2761.
  L-Ribulose 5-phosphate <=> D-Xylulose 5-phosphate (R05850, EC 5.1.3.4). Catalysed by L-ribulose-5-phosphate 4-epimerase: Sph21_1030.
  (GalNAc)2 (GlcA)1 (LIdoA)1 (S)3 <=> (GalNAc)2 (GlcA)1 (LIdoA)1 (S)2. G13041 + H2O <=> G13042 + Sulfate (R07821, EC 3.1.6.13). Catalysed by iduronate 2-sulfatase: Sph21_4218, Sph21_5173.
  4'-Dephosphorylated 1-PEtN-KDO-lipid A <=> H. pylori KDO-lipid A. 4'-Dephosphorylated 1-PEtN-KDO-lipid A + H2O <=> H. pylori KDO-lipid A + (R)-3-(Tetradecanoyloxy)hexadecanoic acid (R12204, EC 3.1.1.-). Catalysed by lipid A 3-O-deacylase: Sph21_4142.
  Precursor Z <=> Molybdopterin. Precursor Z + 2 Thiocarboxy-[sulfur-carrier protein] <=> Molybdopterin + 2 Sulfur-carrier protein (R09395, EC 2.8.1.12). Catalysed by molybdopterin synthase catalytic subunit: Sph21_0143, Sph21_5098.
  Adenylated molybdopterin <=> Molybdoenzyme molybdenum cofactor. Adenylated molybdopterin + Molybdate <=> Molybdoenzyme molybdenum cofactor + AMP + H2O (R09735, EC 2.10.1.1). Catalysed by molybdopterin molybdotransferase: Sph21_3737, Sph21_3752.
  L-Serine <=> Pyruvate. L-Serine <=> Pyruvate + Ammonia (R00220, EC 4.3.1.17, 4.3.1.19). Catalysed by L-serine dehydratase: Sph21_0704; threonine dehydratase: Sph21_2278.
  8-Amino-7-(carboxyamino)nonanoate <=> Dethiobiotin. 8-Amino-7-(carboxyamino)nonanoate + ATP <=> Dethiobiotin + ADP + Orthophosphate (R12934, EC 6.3.3.3). Catalysed by dethiobiotin synthetase: Sph21_3314.
  L-Histidine <=> Hercynine. L-Histidine + 3 S-Adenosyl-L-methionine + H+ <=> Hercynine + 3 S-Adenosyl-L-homocysteine (R01169, EC 2.1.1.44). Catalysed by L-histidine Nalpha-methyltransferase: Sph21_2565.
  Decaprenol phosphate + UDP-N-acetyl-D-glucosamine <=> GlcNAc-pyrophosphoryldecaprenol. UDP-N-acetyl-D-glucosamine + Decaprenol phosphate <=> UMP + GlcNAc-pyrophosphoryldecaprenol (R12075, EC 2.7.8.35). Catalysed by UDP-GlcNAc:undecaprenyl-phosphate/decaprenyl-phosphate GlcNAc-1-phosphate transferase: Sph21_1781, Sph21_1832.
  1D-myo-Inositol 3-phosphate <=> myo-Inositol. 1D-myo-Inositol 3-phosphate + H2O <=> myo-Inositol + Orthophosphate (R01187, EC 3.1.3.25). Catalysed by myo-inositol-1(or 4)-monophosphatase: Sph21_3623.
  Glycerone <=> Glycerone phosphate. ATP + Glycerone <=> ADP + Glycerone phosphate (R01011, EC 2.7.1.29). Catalysed by glycerone kinase: Sph21_4544.
  L-Arginine <=> Agmatine. L-Arginine <=> Agmatine + CO2 (R00566, EC 4.1.1.19). Catalysed by arginine decarboxylase: Sph21_3004.
  (S)-Malate <=> Pyruvate + CO2. (S)-Malate + NADP+ <=> Pyruvate + CO2 + NADPH + H+ (R00216, EC 1.1.1.40). Catalysed by malate dehydrogenase (oxaloacetate-decarboxylating)(NADP+): Sph21_2086.
  1-Acyl-sn-glycerol 3-phosphate <=> Phosphatidate. Phosphatidate + CoA <=> 1-Acyl-sn-glycerol 3-phosphate + Acyl-CoA (R02241, EC 2.3.1.51). Catalysed by 1-acyl-sn-glycerol-3-phosphate acyltransferase: Sph21_1576, Sph21_3517.
  (S)-1-Pyrroline-5-carboxylate <=> L-Proline. L-Proline + NAD+ <=> (S)-1-Pyrroline-5-carboxylate + NADH + H+ (R01248, EC 1.5.1.2). Catalysed by pyrroline-5-carboxylate reductase: Sph21_1040.
  D-glycero-alpha-D-manno-Heptose 1,7-bisphosphate <=> D-glycero-alpha-D-manno-Heptose 1-phosphate. D-glycero-alpha-D-manno-Heptose 1,7-bisphosphate + H2O <=> D-glycero-alpha-D-manno-Heptose 1-phosphate + Orthophosphate (R09771, EC 3.1.3.83). Catalysed by D-glycero-D-manno-heptose 1,7-bisphosphate phosphatase: Sph21_3830.
  1,6-Anhydro-N-acetyl-beta-muramate <=> N-Acetylmuramic acid 6-phosphate. ATP + 1,6-Anhydro-N-acetyl-beta-muramate + H2O <=> ADP + N-Acetylmuramic acid 6-phosphate (R12755, EC 2.7.1.170). Catalysed by anhydro-N-acetylmuramic acid kinase: Sph21_3769.
  Succinate semialdehyde <=> Succinate. Succinate semialdehyde + NAD+ + H2O <=> Succinate + NADH + H+ (R00713, EC 1.2.1.16). Catalysed by succinate-semialdehyde dehydrogenase / glutarate-semialdehyde dehydrogenase: Sph21_5246.
  Succinate semialdehyde <=> Succinate. Succinate semialdehyde + NADP+ + H2O <=> Succinate + NADPH + H+ (R00714, EC 1.2.1.16, 1.2.1.79). Catalysed by succinate-semialdehyde dehydrogenase / glutarate-semialdehyde dehydrogenase: Sph21_5246.
  alpha-D-Glucose 6-phosphate <=> D-Glucose 1-phosphate. D-Glucose 1-phosphate <=> alpha-D-Glucose 6-phosphate (R00959, EC 5.4.2.2). Catalysed by phosphoglucomutase: Sph21_2018.
  Pectin <=> Pectate. Pectin + n H2O <=> n Methanol + Pectate (R02362, EC 3.1.1.11). Catalysed by pectinesterase: Sph21_2881, Sph21_2885.
  L-Arogenate <=> L-Phenylalanine. L-Arogenate <=> L-Phenylalanine + H2O + CO2 (R00691, EC 4.2.1.51). Catalysed by prephenate dehydratase: Sph21_3222.
  2,4-Diacetamido-2,4,6-trideoxy-D-mannopyranose <=> N,N'-Diacetyllegionaminate. 2,4-Diacetamido-2,4,6-trideoxy-D-mannopyranose + Phosphoenolpyruvate + H2O <=> N,N'-Diacetyllegionaminate + Orthophosphate (R10304, EC 2.5.1.101). Catalysed by N,N'-diacetyllegionaminate synthase: Sph21_1815.
  myo-Inositol <=> D-Glucuronate. myo-Inositol + Oxygen <=> D-Glucuronate + H2O (R01184, EC 1.13.99.1). Catalysed by inositol oxygenase: Sph21_0198.
  gamma-L-Glutamyl-L-cysteine <=> Glutathione. ATP + gamma-L-Glutamyl-L-cysteine + Glycine <=> ADP + Orthophosphate + Glutathione (R00497, EC 6.3.2.3). Catalysed by glutathione synthase: Sph21_4118.
  D-Glucose 1-phosphate <=> D-Glucose 6-phosphate (R08639, EC 5.4.2.2). Catalysed by phosphoglucomutase: Sph21_2018.
  Thiosulfate <=> Tetrathionate. 2 Thiosulfate + 2 Ferricytochrome c <=> Tetrathionate + 2 Ferrocytochrome c (R00029, EC 1.8.2.2). Catalysed by thiosulfate dehydrogenase: Sph21_2152.
  UDP-N-acetyl-alpha-D-glucosamine <=> UDP-N-acetyl-D-mannosamine (R00420, EC 5.1.3.14). Catalysed by UDP-N-acetylglucosamine 2-epimerase (non-hydrolysing): Sph21_1828.
  Hexadecanoic acid <=> Palmitoyl-CoA. ATP + Hexadecanoic acid + CoA <=> AMP + Palmitoyl-CoA + Diphosphate (R01280, EC 6.2.1.3). Catalysed by long-chain-fatty-acid---CoA ligase: Sph21_0025, Sph21_3308.
  Ubiquinone + NADH + H+ => Ubiquinol + NAD+. Ubiquinone + NADH + H+ + 4 H+ <=> Ubiquinol + NAD+ + 4 H+ (R11945, EC 7.1.1.2). Catalysed by NADH-quinone oxidoreductase subunit A: Sph21_1587, Sph21_3180; NADH-quinone oxidoreductase subunit B: Sph21_1588, Sph21_3179; NADH-quinone oxidoreductase subunit C: Sph21_1589, Sph21_3341; NADH-quinone oxidoreductase subunit D: Sph21_1590, Sph21_3340; NADH-quinone oxidoreductase subunit E: Sph21_1591; NADH-quinone oxidoreductase subunit F: Sph21_1592; NADH-quinone oxidoreductase subunit G: Sph21_1593; NADH-quinone oxidoreductase subunit H: Sph21_1594, Sph21_2206; NADH-quinone oxidoreductase subunit I: Sph21_1595, Sph21_2207; NADH-quinone oxidoreductase subunit J: Sph21_1596; NADH-quinone oxidoreductase subunit K: Sph21_1597, Sph21_2209; NADH-quinone oxidoreductase subunit L: Sph21_1598, Sph21_2210; NADH-quinone oxidoreductase subunit M: Sph21_1599, Sph21_2211; NADH-quinone oxidoreductase subunit N: Sph21_1600, Sph21_2212; NAD(P)H-quinone oxidoreductase subunit 6: Sph21_2208.
  D-Ribose 5-phosphate <=> 5-Phospho-alpha-D-ribose 1-diphosphate. ATP + D-Ribose 5-phosphate <=> AMP + 5-Phospho-alpha-D-ribose 1-diphosphate (R01049, EC 2.7.6.1). Catalysed by ribose-phosphate pyrophosphokinase: Sph21_5156.
  Thiosulfate <=> Sulfate. Thiosulfate + 5 H2O + 8 Ferricytochrome c <=> 2 Sulfate + 8 Ferrocytochrome c + 10 H+ (R10151). Catalysed by sulfane dehydrogenase subunit SoxC: Sph21_4717; S-disulfanyl-L-cysteine oxidoreductase SoxD: Sph21_4718.
  2-Oxoadipate <=> Glutaryl-CoA. 2-Oxoadipate + CoA + NAD+ <=> Glutaryl-CoA + CO2 + NADH + H+ (R01933, EC 1.2.1.-). Catalysed by dihydrolipoyl dehydrogenase: Sph21_1690, Sph21_3439; 2-oxoglutarate dehydrogenase E2 component (dihydrolipoamide succinyltransferase): Sph21_1685, Sph21_2539.
  Malonyl-[acyl-carrier protein] + Hexadecanoyl-[acp] <=> 3-Oxostearoyl-[acp]. Hexadecanoyl-[acp] + Malonyl-[acyl-carrier protein] <=> 3-Oxostearoyl-[acp] + Acyl-carrier protein + CO2 (R07762, EC 2.3.1.179). Catalysed by 3-oxoacyl-[acyl-carrier-protein] synthase II: Sph21_1357, Sph21_4075.
  3-Oxostearoyl-[acp] <=> (3R)-3-Hydroxyoctadecanoyl-[acyl-carrier protein]. 3-Oxostearoyl-[acp] + NADPH + H+ <=> (3R)-3-Hydroxyoctadecanoyl-[acyl-carrier protein] + NADP+ (R07763, EC 1.1.1.100). Catalysed by 3-oxoacyl-[acyl-carrier protein] reductase: Sph21_0337, Sph21_2365, Sph21_2703, Sph21_4360.
  (2E)-Octadecenoyl-[acp] <=> Octadecanoyl-[acyl-carrier protein]. (2E)-Octadecenoyl-[acp] + NADH + H+ <=> Octadecanoyl-[acyl-carrier protein] + NAD+ (R07765, EC 1.3.1.9). Catalysed by enoyl-[acyl-carrier protein] reductase I: Sph21_0398.
  CoA <=> Acyl-carrier protein. CoA + Apo-[acyl-carrier protein] <=> Adenosine 3',5'-bisphosphate + Acyl-carrier protein (R01625, EC 2.7.8.-). Catalysed by 4'-phosphopantetheinyl transferase: Sph21_0680, Sph21_1260.
  Hexadecanoyl-[acp] <=> Hexadecenoyl-[acyl-carrier protein]. Hexadecanoyl-[acp] + 2 Reduced ferredoxin + Oxygen + 2 H+ <=> Hexadecenoyl-[acyl-carrier protein] + 2 Oxidized ferredoxin + 2 H2O (R08161, EC 1.14.19.2). Catalysed by acyl-[acyl-carrier protein] desaturase: Sph21_4113.
  Acetoacetyl-CoA <=> (S)-3-Hydroxybutanoyl-CoA. (S)-3-Hydroxybutanoyl-CoA + NADP+ <=> Acetoacetyl-CoA + NADPH + H+ (R01976, EC 1.1.1.157). Catalysed by 3-hydroxybutyryl-CoA dehydrogenase: Sph21_3111.
  Propanoyl-CoA <=> 2-Methylacetoacetyl-CoA. Propanoyl-CoA + Acetyl-CoA <=> CoA + 2-Methylacetoacetyl-CoA (R00927, EC 2.3.1.16). Catalysed by acetyl-CoA acyltransferase: Sph21_0020.
  L-Glutamate <=> L-Glutamine. L-Glutamine + H2O <=> L-Glutamate + Ammonia (R00256, EC 6.3.5.5). Catalysed by carbamoyl-phosphate synthase large subunit: Sph21_1122; carbamoyl-phosphate synthase small subunit: Sph21_0334.
  2-Oxoglutaramate <=> 2-Oxoglutarate. 2-Oxoglutaramate + H2O <=> 2-Oxoglutarate + Ammonia (R00269, EC 3.5.1.3). Catalysed by omega-amidase: Sph21_3276.
  L-Glutamate <=> D-Glutamate (R00260, EC 5.1.1.3). Catalysed by glutamate racemase: Sph21_3157.
  2-Oxoglutarate <=> L-Glutamate. 2 L-Glutamate + NADP+ <=> L-Glutamine + 2-Oxoglutarate + NADPH + H+ (R00114, EC 1.4.1.13). Catalysed by glutamate synthase (NADPH) large chain: Sph21_3183; glutamate synthase (NADPH) small chain: Sph21_3184.
  L-Glutamate <=> (S)-1-Pyrroline-5-carboxylate. (S)-1-Pyrroline-5-carboxylate + NAD+ + 2 H2O <=> L-Glutamate + NADH + H+ (R00707, EC 1.2.1.88). Catalysed by 1-pyrroline-5-carboxylate dehydrogenase: Sph21_0351.
  2-Oxoglutarate <=> L-Glutamate. L-Glutamate + NAD+ + H2O <=> 2-Oxoglutarate + Ammonia + NADH + H+ (R00243, EC 1.4.1.3). Catalysed by glutamate dehydrogenase (NAD(P)+): Sph21_2983.
  (4R)-4-Hydroxy-2-oxoglutarate <=> L-erythro-4-Hydroxyglutamate. L-erythro-4-Hydroxyglutamate + 2-Oxoglutarate <=> (4R)-4-Hydroxy-2-oxoglutarate + L-Glutamate (R05052, EC 2.6.1.1). Catalysed by aspartate aminotransferase: Sph21_3216, Sph21_3987.
  L-erythro-4-Hydroxyglutamate <=> L-1-Pyrroline-3-hydroxy-5-carboxylate. L-1-Pyrroline-3-hydroxy-5-carboxylate + NAD+ + 2 H2O <=> L-erythro-4-Hydroxyglutamate + NADH + H+ (R04444, EC 1.2.1.88). Catalysed by 1-pyrroline-5-carboxylate dehydrogenase: Sph21_0351.
  L-erythro-4-Hydroxyglutamate <=> L-1-Pyrroline-3-hydroxy-5-carboxylate. L-1-Pyrroline-3-hydroxy-5-carboxylate + NADP+ + 2 H2O <=> L-erythro-4-Hydroxyglutamate + NADPH + H+ (R04445, EC 1.2.1.88). Catalysed by 1-pyrroline-5-carboxylate dehydrogenase: Sph21_0351.
  L-erythro-4-Hydroxyglutamate <=> L-4-Hydroxyglutamate semialdehyde. L-erythro-4-Hydroxyglutamate + NADH + H+ <=> L-4-Hydroxyglutamate semialdehyde + NAD+ + H2O (R05051, EC 1.2.1.88). Catalysed by 1-pyrroline-5-carboxylate dehydrogenase: Sph21_0351.
  Hydroxypyruvate <=> 2-Hydroxy-3-oxopropanoate (R01394, EC 5.3.1.22). Catalysed by hydroxypyruvate isomerase: Sph21_3452.
  Glycine <=> L-2-Amino-3-oxobutanoic acid. Acetyl-CoA + Glycine <=> CoA + L-2-Amino-3-oxobutanoic acid (R00371, EC 2.3.1.29). Catalysed by glycine C-acetyltransferase: Sph21_0050.
  Glycine <=> L-Threonine. L-Threonine <=> Glycine + Acetaldehyde (R00751, EC 4.1.2.48). Catalysed by threonine aldolase: Sph21_1477.
  Acetate <=> Acetyl adenylate. ATP + Acetate <=> Diphosphate + Acetyl adenylate (R00316, EC 6.2.1.1). Catalysed by acetyl-CoA synthetase: Sph21_5179.
  Acetyl adenylate <=> Acetyl-CoA. Acetyl adenylate + CoA <=> AMP + Acetyl-CoA (R00236, EC 6.2.1.1). Catalysed by acetyl-CoA synthetase: Sph21_5179.
  alpha-D-Ribose 1,2-cyclic phosphate 5-phosphate <=> D-Ribose 1,5-bisphosphate. alpha-D-Ribose 1,2-cyclic phosphate 5-phosphate + H2O <=> D-Ribose 1,5-bisphosphate (R10205, EC 3.1.4.55). Catalysed by phosphoribosyl 1,2-cyclic phosphate phosphodiesterase: Sph21_3873.
  Acetyl phosphate <=> Acetate. Acetyl phosphate + H2O <=> Acetate + Orthophosphate (R00317, EC 3.6.1.7). Catalysed by acylphosphatase: Sph21_1140.
  Pyruvate <=> Acetyl-CoA. Pyruvate + CoA + NAD+ <=> Acetyl-CoA + CO2 + NADH + H+ (R00209, EC 1.2.1.104). Catalysed by pyruvate dehydrogenase E1 component subunit alpha: Sph21_1149; pyruvate dehydrogenase E1 component subunit beta: Sph21_1309; dihydrolipoyl dehydrogenase: Sph21_1690, Sph21_3439; pyruvate dehydrogenase E2 component (dihydrolipoyllysine-residue acetyltransferase): Sph21_1150.
  Pyruvate <=> (R)-Lactate. (R)-Lactate + NAD+ <=> Pyruvate + NADH + H+ (R00704, EC 1.1.1.28). Catalysed by D-lactate dehydrogenase: Sph21_2899.
  Pyruvate <=> L-Cysteine. L-Cysteine + H2O <=> Hydrogen sulfide + Pyruvate + Ammonia (R00782, EC 4.4.1.1, 4.4.1.13). Catalysed by cystathionine gamma-lyase: Sph21_4650; cysteine-S-conjugate beta-lyase: Sph21_1916.
  L-Cystine <=> Thiocysteine. L-Cystine + H2O <=> Pyruvate + Ammonia + Thiocysteine (R02408, EC 4.4.1.1, 4.4.1.13). Catalysed by cystathionine gamma-lyase: Sph21_4650; cysteine-S-conjugate beta-lyase: Sph21_1916.
  L-Cysteate <=> 3-Sulfopyruvate. L-Cysteate + 2-Oxoglutarate <=> 3-Sulfopyruvate + L-Glutamate (R02433, EC 2.6.1.1). Catalysed by aspartate aminotransferase: Sph21_3216, Sph21_3987.
  D-Alanine <=> D-Alanyl-D-alanine. ATP + 2 D-Alanine <=> ADP + Orthophosphate + D-Alanyl-D-alanine (R01150, EC 6.3.2.4). Catalysed by D-alanine-D-alanine ligase: Sph21_3074.
  Pyruvate <=> Acetate. Pyruvate + Ubiquinone + H2O <=> Acetate + Ubiquinol + CO2 (R03145, EC 1.2.5.1). Catalysed by pyruvate dehydrogenase (quinone): Sph21_2205.
  3-Sulfinylpyruvate <=> 3-Sulfino-L-alanine. 3-Sulfino-L-alanine + 2-Oxoglutarate <=> 3-Sulfinylpyruvate + L-Glutamate (R02619, EC 2.6.1.1). Catalysed by aspartate aminotransferase: Sph21_3216, Sph21_3987.
  L-Cysteine + [Enzyme]-cysteine <=> [Enzyme]-S-sulfanylcysteine. [Enzyme]-cysteine + L-Cysteine <=> [Enzyme]-S-sulfanylcysteine + L-Alanine (R07460, EC 2.8.1.7). Catalysed by cysteine desulfurase: Sph21_3019, Sph21_3741, Sph21_3997.
  Mercaptopyruvate <=> L-Cysteine. L-Cysteine + 2-Oxoglutarate <=> Mercaptopyruvate + Glutamate (R00896, EC 2.6.1.1). Catalysed by aspartate aminotransferase: Sph21_3216, Sph21_3987.
  Phosphoenolpyruvate <=> Pyruvate. Nucleoside triphosphate + Pyruvate <=> NDP + Phosphoenolpyruvate (R02320, EC 2.7.1.40). Catalysed by pyruvate kinase: Sph21_1354.
  Oxaloacetate <=> L-Aspartate. L-Aspartate + H2O + Oxygen <=> Oxaloacetate + Ammonia + Hydrogen peroxide (R00357, EC 1.4.3.16). Catalysed by L-aspartate oxidase: Sph21_1297.
  Glyoxylate <=> Glycolate. Glycolate + NAD+ <=> Glyoxylate + NADH + H+ (R00717, EC 1.1.1.26). Catalysed by glyoxylate reductase: Sph21_3869.
  2-Oxoglutarate <=> Succinyl-CoA. 2-Oxoglutarate + CoA + NAD+ <=> Succinyl-CoA + CO2 + NADH + H+ (R08549, EC 1.2.1.105). Catalysed by 2-oxoglutarate dehydrogenase E1 component: Sph21_1684; dihydrolipoyl dehydrogenase: Sph21_1690, Sph21_3439; 2-oxoglutarate dehydrogenase E2 component (dihydrolipoamide succinyltransferase): Sph21_1685, Sph21_2539.
  (S)-3-Hydroxyisobutyrate <=> (S)-Methylmalonate semialdehyde. (S)-3-Hydroxyisobutyrate + NAD+ <=> (S)-Methylmalonate semialdehyde + NADH + H+ (R05066, EC 1.1.1.31). Catalysed by 3-hydroxyisobutyrate dehydrogenase: Sph21_1191.
  (9Z,12Z,15Z)-Octadecatrienoic acid <=> Phosphatidylcholine. Phosphatidylcholine + H2O <=> 1-Acyl-sn-glycero-3-phosphocholine + (9Z,12Z,15Z)-Octadecatrienoic acid (R07859, EC 3.1.1.4). Catalysed by phospholipase A1/A2: Sph21_4465.
  (9Z,12Z,15Z)-Octadecatrienoic acid <=> Phosphatidylcholine. Phosphatidylcholine + H2O <=> 2-Acyl-sn-glycero-3-phosphocholine + (9Z,12Z,15Z)-Octadecatrienoic acid (R07860, EC 3.1.1.32). Catalysed by phospholipase A1/A2: Sph21_4465.
  D-Phenylalanine <=> Phenylpyruvate. D-Phenylalanine + H2O + Quinone <=> Phenylpyruvate + Ammonia + Hydroquinone (R01374, EC 1.4.5.1). Catalysed by D-amino-acid dehydrogenase: Sph21_0987.
  L-Phenylalanine <=> 2-Phenylacetamide. L-Phenylalanine + Oxygen <=> 2-Phenylacetamide + CO2 (R00698, EC 1.11.1.21). Catalysed by catalase-peroxidase: Sph21_2594.
  Mandelonitrile <=> Prunasin. Prunasin + H2O <=> Mandelonitrile + D-Glucose (R02558, EC 3.2.1.21). Catalysed by beta-glucosidase: Sph21_1423, Sph21_3133; beta-glucosidase: Sph21_3949.
  Prunasin <=> Amygdalin. Prunasin + D-Glucose <=> Amygdalin + H2O (R02985, EC 3.2.1.21). Catalysed by beta-glucosidase: Sph21_1423, Sph21_3133; beta-glucosidase: Sph21_3949.
  Isoquercitrin <=> Rutin. Rutin + H2O <=> Isoquercitrin + beta-L-Rhamnose (R13063, EC 3.2.1.40). Catalysed by alpha-L-rhamnosidase: Sph21_0443, Sph21_0444, Sph21_0463, Sph21_2315, Sph21_2325, Sph21_2337.
  Quercetin <=> Isoquercitrin. Isoquercitrin + H2O <=> Quercetin + beta-D-Glucose (R13065, EC 3.2.1.21). Catalysed by beta-glucosidase: Sph21_1423, Sph21_3133; beta-glucosidase: Sph21_3949.
  4-Coumaryl alcohol <=> p-Hydroxyphenyl lignin (R04007, EC 1.11.1.21). Catalysed by catalase-peroxidase: Sph21_2594.
  Coniferyl alcohol <=> Guaiacyl lignin (R02596, EC 1.11.1.21). Catalysed by catalase-peroxidase: Sph21_2594.
  Sinapyl alcohol <=> Syringyl lignin (R03919, EC 1.11.1.21). Catalysed by catalase-peroxidase: Sph21_2594.
  Itaconate <=> Itaconyl-CoA. ATP + Itaconate + CoA <=> ADP + Orthophosphate + Itaconyl-CoA (R02404, EC 6.2.1.5). Catalysed by succinyl-CoA synthetase alpha subunit: Sph21_2418; succinyl-CoA synthetase beta subunit: Sph21_3338.
  D-Ribulose 5-phosphate <=> D-Ribulose. ATP + D-Ribulose <=> ADP + D-Ribulose 5-phosphate (R01526, EC 2.7.1.16, 2.7.1.47). Catalysed by L-ribulokinase: Sph21_0610, Sph21_1029; D-ribulokinase: Sph21_0436.
  GTP <=> Guanosine 3'-diphosphate 5'-triphosphate. ATP + GTP <=> AMP + Guanosine 3'-diphosphate 5'-triphosphate (R00429, EC 2.7.6.5). Catalysed by GTP diphosphokinase / guanosine-3',5'-bis(diphosphate) 3'-diphosphatase: Sph21_2995.
  Guanosine 3'-diphosphate 5'-triphosphate <=> Guanosine 3',5'-bis(diphosphate). Guanosine 3'-diphosphate 5'-triphosphate + H2O <=> Guanosine 3',5'-bis(diphosphate) + Orthophosphate (R03409, EC 3.6.1.11, 3.6.1.40). Catalysed by exopolyphosphatase / guanosine-5'-triphosphate,3'-diphosphate pyrophosphatase: Sph21_3170.
  Guanosine 3',5'-bis(diphosphate) <=> GDP. Guanosine 3',5'-bis(diphosphate) + H2O <=> GDP + Diphosphate (R00336, EC 3.1.7.2). Catalysed by GTP diphosphokinase / guanosine-3',5'-bis(diphosphate) 3'-diphosphatase: Sph21_2995.
  GDP <=> GTP. GTP + Pyruvate <=> GDP + Phosphoenolpyruvate (R00430, EC 2.7.1.40). Catalysed by pyruvate kinase: Sph21_1354.
  GTP <=> 3',5'-Cyclic GMP. GTP <=> 3',5'-Cyclic GMP + Diphosphate (R00434, EC 4.6.1.1). Catalysed by adenylate cyclase: Sph21_2259, Sph21_4271.
  Guanine <=> GMP. GMP + Diphosphate <=> Guanine + 5-Phospho-alpha-D-ribose 1-diphosphate (R01229, EC 2.4.2.8). Catalysed by hypoxanthine phosphoribosyltransferase: Sph21_1367.
  Xanthine <=> Xanthosine 5'-phosphate. Xanthosine 5'-phosphate + Diphosphate <=> Xanthine + 5-Phospho-alpha-D-ribose 1-diphosphate (R02142, EC 2.4.2.8). Catalysed by hypoxanthine phosphoribosyltransferase: Sph21_1367.
  Xanthosine 5'-phosphate <=> Xanthosine. Xanthosine 5'-phosphate + H2O <=> Xanthosine + Orthophosphate (R02719, EC 3.1.3.5). Catalysed by 5'/3'-nucleotidase: Sph21_3321, Sph21_5177.
  Xanthosine <=> Xanthine. Xanthosine + Orthophosphate <=> Xanthine + alpha-D-Ribose 1-phosphate (R02297, EC 2.4.2.1). Catalysed by purine-nucleoside phosphorylase: Sph21_0349.
  dGTP <=> dGMP. dGTP + H2O <=> dGMP + Diphosphate (R01855, EC 3.6.1.-). Catalysed by XTP/dITP diphosphohydrolase: Sph21_1466.
  dGTP <=> Deoxyguanosine. dGTP + H2O <=> Deoxyguanosine + Triphosphate (R01856, EC 3.1.5.1). Catalysed by dGTPase: Sph21_1251.
  Deoxyguanosine <=> dGMP. dGMP + H2O <=> Deoxyguanosine + Orthophosphate (R01968, EC 3.1.3.5, 3.1.3.89). Catalysed by 5'/3'-nucleotidase: Sph21_3321, Sph21_5177; 5'-nucleotidase: Sph21_3499.
  Deoxyguanosine <=> Guanine. Deoxyguanosine + Orthophosphate <=> Guanine + 2-Deoxy-D-ribose 1-phosphate (R01969, EC 2.4.2.1). Catalysed by purine-nucleoside phosphorylase: Sph21_0349.
  Dihydrofolate <=> Folate. Dihydrofolate + NAD+ <=> Folate + NADH + H+ (R02235, EC 1.5.1.3). Catalysed by dihydrofolate reductase: Sph21_2972.
  Folate <=> Tetrahydrofolate. Tetrahydrofolate + 2 NAD+ <=> Folate + 2 NADH + 2 H+ (R00937, EC 1.5.1.3). Catalysed by dihydrofolate reductase: Sph21_2972.
  Tetrahydrofolate <=> 10-Formyltetrahydrofolate. 10-Formyltetrahydrofolate + H2O <=> Formate + Tetrahydrofolate (R00944, EC 3.5.1.10). Catalysed by formyltetrahydrofolate deformylase: Sph21_1646.
  Folinic acid <=> 5,10-Methenyltetrahydrofolate. ATP + Folinic acid + H+ <=> ADP + Orthophosphate + 5,10-Methenyltetrahydrofolate (R02301, EC 6.3.3.2). Catalysed by 5-formyltetrahydrofolate cyclo-ligase: Sph21_1545.
  Tetrahydrofolate <=> 10-Formyltetrahydrofolate. L-Methionyl-tRNA + 10-Formyltetrahydrofolate <=> Tetrahydrofolate + N-Formylmethionyl-tRNA (R03940, EC 2.1.2.9). Catalysed by methionyl-tRNA formyltransferase: Sph21_3548.
  Tetrahydrofolate <=> 5,10-Methenyltetrahydrofolate. 5'-Phosphoribosylglycinamide + 5,10-Methenyltetrahydrofolate + H2O <=> 5'-Phosphoribosyl-N-formylglycinamide + Tetrahydrofolate (R04326, EC 2.1.2.2). Catalysed by phosphoribosylglycinamide formyltransferase 1: Sph21_2384.
  Folate <=> Tetrahydrofolate. Tetrahydrofolate + 2 NADP+ <=> Folate + 2 NADPH + 2 H+ (R00940, EC 1.5.1.3). Catalysed by dihydrofolate reductase: Sph21_2972.
  Dihydrofolate <=> Folate. Dihydrofolate + NADP+ <=> Folate + NADPH + H+ (R02236, EC 1.5.1.3). Catalysed by dihydrofolate reductase: Sph21_2972.
  L-Methionine <=> Methanethiol. O-Acetyl-L-homoserine + Methanethiol <=> L-Methionine + Acetate (R00651, EC 2.5.1.49). Catalysed by O-acetylhomoserine (thiol)-lyase: Sph21_3381.
  Thiosulfate <=> Sulfite. Thiosulfate + Cyanide ion <=> Sulfite + Thiocyanate (R01931, EC 2.8.1.1). Catalysed by thiosulfate sulfurtransferase: Sph21_3588.
  AMP <=> Adenine. AMP + H2O <=> Adenine + D-Ribose 5-phosphate (R00182, EC 3.2.2.4). Catalysed by AMP nucleosidase: Sph21_2927.
  Adenosine <=> Adenine. Adenosine + Orthophosphate <=> Adenine + alpha-D-Ribose 1-phosphate (R01561, EC 2.4.2.1). Catalysed by purine-nucleoside phosphorylase: Sph21_0349.

The pathway described above: Metabolic pathways - Sphingobacterium sp. 21
KEGG pathway shg01100
